One subsystem of JB_bin_30_pep (JianfengLiu1/Biohydrogen_GEMs_iMeta), a genome-scale metabolic model of an organism or community that the file does not name: 19 reactions and 14 genes.
The model file names no subsystems; reactions are grouped by the subsystem or pathway that their identifiers have in BiGG, VMH, KEGG or MetaCyc, so a group may be only a fragment of its pathway.

reaction | equation | compartment | EC | gene rule | PMID
Acetylglutamate kinase | N-Acetyl-L-glutamate + ATP -> N-Acetyl-L-glutamyl 5-phosphate + ADP | cytosol | 2.7.2.8 | JB_bin_30_GM000567 | -
N-acetyl-g-glutamyl-phosphate reductase | N-Acetyl-L-glutamate 5-semialdehyde + NADP+ + Phosphate <-> N-Acetyl-L-glutamyl 5-phosphate + H+ + NADPH | cytosol | 1.2.1.38 | JB_bin_30_GM000631 | -
Acetylornithine transaminase | N2-Acetyl-L-ornithine + 2-Oxoglutarate <-> N-Acetyl-L-glutamate 5-semialdehyde + L-Glutamate | cytosol | 2.6.1.11 | JB_bin_30_GM000630 | -
Glutamate 5-kinase | ATP + L-Glutamate -> ADP + L-Glutamate 5-phosphate | cytosol | 2.7.2.11 | JB_bin_30_GM000627 | -
Glutamate 5 semialdehyde dehydrogenase | L-Glutamate 5-phosphate + H+ + NADH -> L-Glutamate 5-semialdehyde + NAD+ + Phosphate | cytosol | 1.2.1.41 | - | -
L-glutamate 5-semialdehyde dehydratase (spontaneous) | L-Glutamate 5-semialdehyde -> 1-Pyrroline-5-carboxylate + H2O + H+ | cytosol | - | none (spontaneous) | -
Pyrroline-5-carboxylate reductase | 1-Pyrroline-5-carboxylate + 2 H+ + NADPH -> NADP+ + L-Proline | cytosol | 1.5.1.2 | JB_bin_30_GM000628 | -
Pyrroline-5-carboxylate reductase(nadh) | 1-Pyrroline-5-carboxylate + 2 H+ + NADH -> NAD+ + L-Proline | cytosol | 1.5.1.2, 1.5.99.8 | JB_bin_30_GM000628 | -
Aminopeptidase (pro-gly) | H2O + L-Prolinylglycine -> Glycine + L-Proline | cytosol | - | JB_bin_30_GM000352 or JB_bin_30_GM000803 | -
Carbamoyl-phosphate synthase (glutamine-hydrolysing) | 2 ATP + L-Glutamine + H2O + Bicarbonate -> 2 ADP + Carbamoyl phosphate + L-Glutamate + 2 H+ + Phosphate | cytosol | 6.3.5.5 | JB_bin_30_GM000128 or JB_bin_30_GM000702 or (JB_bin_30_GM000128 and JB_bin_30_GM000563) | -
Ornithine carbamoyltransferase | Carbamoyl phosphate + Ornithine <-> L-Citrulline + H+ + Phosphate | cytosol | 2.1.3.3 | JB_bin_30_GM001253 | -
Argininosuccinate synthase | L-Aspartate + ATP + L-Citrulline -> AMP + N(omega)-(L-Arginino)succinate + H+ + Diphosphate | cytosol | 6.3.4.5 | JB_bin_30_GM000565 or JB_bin_30_GM000632 | -
Argininosuccinate lyase | N(omega)-(L-Arginino)succinate <-> L-Arginine + Fumarate | cytosol | 4.3.2.1 | JB_bin_30_GM000565 | -
Arginine decarboxylase | L-Arginine + H+ -> Agmatine + CO2 | cytosol | 4.1.1.19 | - | -
Ornithine carbamoyltransferase  catabolic | L-Citrulline + H+ + Phosphate -> Carbamoyl phosphate + Ornithine | cytosol | - | JB_bin_30_GM001253 | -
L hydroxyproline reductase  NADP | L 1 Pyrroline 3 hydroxy 5 carboxylate + 2 H+ + NADPH <-> Trans 4 Hydroxy L proline + NADP+ | cytosol | 1.5.1.12, 1.5.1.2 | - | -
L-1-pyrroline-3-hydroxy-5-carboxylate dehydrogenase | L 1 Pyrroline 3 hydroxy 5 carboxylate + 2 H2O + NAD+ -> L erythro 4 Hydroxyglutamate + H+ + NADH | cytosol | 1.2.1.88, 1.5.1.12 | - | -
L erythro 4 Hydroxyglutamate2 oxoglutarate aminotransferase | 2-Oxoglutarate + L erythro 4 Hydroxyglutamate -> 4 Hydroxy 2 oxoglutarate + L-Glutamate | cytosol | 2.6.1.23 | JB_bin_30_GM000934 | -
Succinate-semialdehyde dehydrogenase (NADP) | H2O + NADP+ + Succinic semialdehyde -> 2 H+ + NADPH + Succinate | cytosol | 1.2.1.16, 1.2.1.79 | - | -

Subsystem: Arginine and proline metabolism